Porphyrin and chlorophyll metabolism in Gardnerella vaginalis
Subsystem of 2702.94 (emmamglass/bacterialvaginosis_interactions), a genome-scale metabolic model of Gardnerella vaginalis. It holds 8 reactions and 8 genes.
The model file names no subsystems; reactions are grouped by the subsystem or pathway that their identifiers have in BiGG, VMH, KEGG or MetaCyc, so a group may be only a fragment of its pathway.
Identifiers like mka:MK0192 are KEGG genes, often of other species, which seem to stand in for this genome's matching genes.

reaction | equation | compartment | EC | gene rule | PMID
Magnesium-protoporphyrin IX chelatase | Mg + Protoporphyrin + H2O + ATP ⇌ Mg-protoporphyrin IX + ADP + Phosphate + 3 H+ | cytosol | 6.6.1.1 | mka:MK0192 | -
(S)-4-Amino-5-oxopentanoate 4,5-aminomutase | L-Glutamate1-semialdehyde ⇌ 5-Aminolevulinate | cytosol | 5.4.3.8 | ckp:ckrop_1905 | -
Ferroxidase, Iron Ii:Oxygen Oxidoreductase | 4 Fe2+ + O2 + 4 H+ ⇌ 4 fe3 + 2 H2O | cytosol | 1.16.3.1 | cnc:CNE_1c21530 | -
adenosylcobyric acid synthase (glutamine-hydrolysing) | Adenosyl cobyrinate diamide + 4 H2O + 4 ATP + 4 L-Glutamine ⇌ Adenosylcobyric acid + 4 ADP + 4 Phosphate + 4 L-Glutamate + 4 H+ | cytosol | 6.3.5.10 | mau:Micau_4971 | -
Coproporphyrinogen-Iii:S-Adenosyl-L-Methionine Oxidoreductase(Decarboxylating) | CoproporphyrinogenIII + 2 S-Adenosyl-L-methionine ⇌ ProtoporphyrinogenIX + 2 5'-Deoxyadenosine + 2 CO2 + 2 L-Methionine | cytosol | 1.3.98.3, 1.3.99.22 | dfo:Dform_00671 | -
CobT | Dimethylbenzimidazole + Nicotinate ribonucleotide ⇌ alpha-Ribazole 5'-phosphate + H+ + Niacin | cytosol | 2.4.2.21 | bpsa:BBU_1201 | -
S-Adenosyl-L-Methionine:Cobalt-Precorrin-5B (C1)-Methyltransferase | Cobalt-precorrin 5B + S-Adenosyl-L-methionine ⇌ Cobalt-precorrin 6 + S-Adenosyl-homocysteine + H+ | cytosol | 2.1.1.195 | pth:PTH_0951 | -
Anaerobic Cobalt Chelatase | Co2+ + Sirohydrochlorin ⇌ Cobalt-precorrin 2 + 2 H+ | cytosol | 4.99.1.3 | kal:KALB_1452 | -

Genes: mka:MK0192, ckp:ckrop_1905, cnc:CNE_1c21530, mau:Micau_4971, dfo:Dform_00671, bpsa:BBU_1201, pth:PTH_0951, kal:KALB_1452